Pathway: Starch and sucrose metabolism - Lacticaseibacillus rhamnosus LOCK900
KEGG pathway lro00500
Organism: Lacticaseibacillus rhamnosus LOCK900 (Prokaryotes > Bacteria > Bacilli > Lacticaseibacillus)
Projected from a reference pathway through KEGG orthologs, so not all of it need apply to this organism.
Class: Metabolism > Carbohydrate metabolism

[Glycogen biosynthesis, glucose-1P => glycogen/starch (module M00854, complete in this genome)]
(1) D-Glucose 1-phosphate => UDP-glucose. UTP + D-Glucose 1-phosphate <=> Diphosphate + UDP-glucose (R00289, EC 2.7.7.9). Catalysed by UTP--glucose-1-phosphate uridylyltransferase: LOCK900_1029.
(2) UDP-glucose => Amylose. Reaction R00292. No gene is listed for this step.
(3) From the substrate of step 1: D-Glucose 1-phosphate => ADP-glucose. ATP + D-Glucose 1-phosphate <=> Diphosphate + ADP-glucose (R00948, EC 2.7.7.27). Catalysed by glucose-1-phosphate adenylyltransferase: LOCK900_1976, LOCK900_1977.
(4) ADP-glucose => Amylose. ADP-glucose + Amylose <=> ADP + Amylose (R02421, EC 2.4.1.21). Catalysed by starch synthase: LOCK900_1975.
(5) Amylose <=> Starch (R02110, EC 2.4.1.18). Catalysed by 1,4-alpha-glucan branching enzyme: LOCK900_1978.

[Glycogen degradation, glycogen => glucose-6P (module M00855, partly present)]
(1) Starch => D-Glucose 1-phosphate. Starch + Orthophosphate <=> Amylose + D-Glucose 1-phosphate (R02111, EC 2.4.1.1). Catalysed by glycogen phosphorylase: LOCK900_1974.
(2) D-Glucose 1-phosphate <=> D-Glucose 6-phosphate (R08639, EC 5.4.2.2). Catalysed by phosphoglucomutase: LOCK900_0880.

[Further reactions]
- D-Glucose => D-Glucose 6-phosphate. ATP + D-Glucose <=> ADP + D-Glucose 6-phosphate (R00299, EC 2.7.1.2). Catalysed by glucokinase: LOCK900_1648.
- beta-D-Glucose 1-phosphate <=> D-Glucose 6-phosphate (R11310, EC 5.4.2.6). Catalysed by beta-phosphoglucomutase: LOCK900_0914.
- D-Glucose 6-phosphate <=> D-Fructose 6-phosphate (R00771, EC 5.3.1.9). Catalysed by glucose-6-phosphate isomerase: LOCK900_1052.
- alpha,alpha'-Trehalose 6-phosphate => D-Glucose + D-Glucose 6-phosphate. H2O + alpha,alpha'-Trehalose 6-phosphate <=> D-Glucose + D-Glucose 6-phosphate (R00837, EC 3.2.1.122, 3.2.1.93). Catalysed by trehalose-6-phosphate hydrolase: LOCK900_0550; maltose-6'-phosphate glucosidase: LOCK900_0419, LOCK900_2702.
- alpha,alpha-Trehalose => alpha,alpha'-Trehalose 6-phosphate. alpha,alpha-Trehalose + Protein N(pi)-phospho-L-histidine <=> alpha,alpha'-Trehalose 6-phosphate + Protein histidine (R02780, EC 2.7.1.201). Catalysed by sugar PTS system EIIA component: LOCK900_0424, LOCK900_2706.
- Cellobiose => D-Glucose. Cellobiose + H2O <=> 2 D-Glucose (R00306, EC 3.2.1.21). Catalysed by beta-glucosidase: LOCK900_0630.
- Cellobiose => 6-Phospho-beta-D-glucosyl-(1,4)-D-glucose. Protein N(pi)-phospho-L-histidine + Cellobiose <=> Protein histidine + 6-Phospho-beta-D-glucosyl-(1,4)-D-glucose (R11172, EC 2.7.1.205). Catalysed by cellobiose PTS system EIIA component: LOCK900_0334, LOCK900_1010, LOCK900_2021, LOCK900_2814; cellobiose PTS system EIIB component: LOCK900_0333, LOCK900_2211, LOCK900_2813; cellobiose PTS system EIIC component: LOCK900_0296, LOCK900_0332, LOCK900_2025, LOCK900_2811.
- 6-Phospho-beta-D-glucosyl-(1,4)-D-glucose => D-Glucose 6-phosphate + D-Glucose. 6-Phospho-beta-D-glucosyl-(1,4)-D-glucose + H2O <=> D-Glucose + D-Glucose 6-phosphate (R00839, EC 3.2.1.86). Catalysed by 6-phospho-beta-glucosidase: LOCK900_2150.
- Cellodextrin => Cellobiose + D-Glucose. Cellodextrin + (n-2) H2O <=> (n-2) D-Glucose + Cellobiose (R02887, EC 3.2.1.21). Catalysed by beta-glucosidase: LOCK900_0630.
- Starch <=> Dextrin + Maltose (R02112, EC 3.2.1.133). Catalysed by cyclomaltodextrinase / maltogenic alpha-amylase / neopullulanase: LOCK900_0912.
- Maltose => D-Glucose + beta-D-Glucose 1-phosphate. Maltose + Orthophosphate <=> D-Glucose + beta-D-Glucose 1-phosphate (R01555, EC 2.4.1.8). Catalysed by maltose phosphorylase: LOCK900_0913.
- Maltose => Maltose 6'-phosphate. Protein N(pi)-phospho-L-histidine + Maltose <=> Protein histidine + Maltose 6'-phosphate (R04111, EC 2.7.1.208). Catalysed by alpha-glucoside PTS system EIICB component: LOCK900_0420; sugar PTS system EIIA component: LOCK900_0424, LOCK900_2706; maltose/glucose PTS system EIICB component: LOCK900_2703.
- Maltose 6'-phosphate => D-Glucose + D-Glucose 6-phosphate. H2O + Maltose 6'-phosphate <=> D-Glucose + D-Glucose 6-phosphate (R00838, EC 3.2.1.122). Catalysed by maltose-6'-phosphate glucosidase: LOCK900_0419, LOCK900_2702.
- Dextrin => D-Glucose. Dextrin + H2O <=> D-Glucose + Dextrin (R01791, EC 3.2.1.10). Catalysed by oligo-1,6-glucosidase: LOCK900_0405, LOCK900_2677.
- Cyclomaltodextrin => Maltodextrin. Cyclomaltodextrin + H2O <=> Maltodextrin (R03122, EC 3.2.1.54). Catalysed by cyclomaltodextrinase / maltogenic alpha-amylase / neopullulanase: LOCK900_0912.
- Maltodextrin => Maltose. Maltodextrin + H2O <=> Maltose (R11262, EC 3.2.1.133). Catalysed by cyclomaltodextrinase / maltogenic alpha-amylase / neopullulanase: LOCK900_0912.
- Sucrose => D-Glucose + D-Fructose. Sucrose + H2O <=> D-Fructose + D-Glucose (R00801, EC 3.2.1.10, 3.2.1.26). Catalysed by oligo-1,6-glucosidase: LOCK900_0405, LOCK900_2677; beta-fructofuranosidase: LOCK900_2055.
- Sucrose => Sucrose 6-phosphate. Sucrose + Protein N(pi)-phospho-L-histidine <=> Sucrose 6-phosphate + Protein histidine (R00811, EC 2.7.1.211). Catalysed by sucrose PTS system EIIBCA or EIIBC component: LOCK900_0116.
- Sucrose 6-phosphate => D-Fructose + D-Glucose 6-phosphate. Sucrose 6-phosphate + H2O <=> D-Fructose + D-Glucose 6-phosphate (R03921, EC 3.2.1.26). Catalysed by beta-fructofuranosidase: LOCK900_2055.
- Isomaltose => D-Glucose. Isomaltose + H2O <=> alpha-D-Glucose + D-Glucose (R01718, EC 3.2.1.10). Catalysed by oligo-1,6-glucosidase: LOCK900_0405, LOCK900_2677.
- beta-D-Glucoside => D-Glucose. beta-D-Glucoside + H2O <=> D-Glucose + ROH (R03527, EC 3.2.1.21). Catalysed by beta-glucosidase: LOCK900_0630.

[Modules complete in this genome]
- Glycogen biosynthesis, glucose-1P => glycogen/starch (M00854)
